One subsystem of 230 (emmaatlls/git_repository_emma), a genome-scale metabolic model of an organism or community that the file does not name: 4 reactions and 2 genes.
The model file names no subsystems; reactions are grouped by the subsystem or pathway that their identifiers have in BiGG, VMH, KEGG or MetaCyc, so a group may be only a fragment of its pathway.

1. PPPM
   3 H+ + Phosphoenolpyruvate <=> 3-Phosphonopyruvate  (cytosol)

2. P3PCL
   3-Phosphonopyruvate <=> Phosphonoacetaldehyde + CO2 + 2 H+  (cytosol)

3. PHHL2
   Phosphonoacetaldehyde + H2O + H+ + Nicotinamide adenine dinucleotide => Nicotinamide adenine dinucleotide - reduced + Phosphonoacetate  (cytosol)
   Genes: OLAFBI_01694

4. PHHL
   H2O + Phosphonoacetate <=> Acetate + 3 H+ + Phosphate  (cytosol)
   Genes: OLAFBI_00021

Genes: OLAFBI_00021, OLAFBI_01694

Subsystem: Phosphonate and phosphate metabolism